Microbial metabolism in diverse environments - Corynebacterium crudilactis (part 2 of 2)
KEGG pathway ccjz01120
Organism: Corynebacterium crudilactis (Prokaryotes > Bacteria > Actinomycetota > Corynebacterium)
Derived from the reference map by orthology, which does not show that the pathway is active here.

Further reactions:
  Uroporphyrinogen III <=> Precorrin 2. 2 S-Adenosyl-L-methionine + Uroporphyrinogen III <=> 2 S-Adenosyl-L-homocysteine + Precorrin 2 (R03194, EC 2.1.1.107). Catalysed by uroporphyrin-III C-methyltransferase: ccrud_08685; uroporphyrinogen III methyltransferase / synthase: ccrud_02235.
  Isocitrate <=> Glyoxylate. Isocitrate <=> Succinate + Glyoxylate (R00479, EC 4.1.3.1). Catalysed by isocitrate/methylisocitrate lyase: ccrud_10340.
  3-Phospho-D-glycerate <=> 3-Phosphonooxypyruvate. 3-Phospho-D-glycerate + NAD+ <=> 3-Phosphonooxypyruvate + NADH + H+ (R01513, EC 1.1.1.95). Catalysed by D-3-phosphoglycerate dehydrogenase / 2-oxoglutarate reductase: ccrud_06135.
  D-Fructose 6-phosphate <=> D-Fructose 1,6-bisphosphate. Diphosphate + D-Fructose 6-phosphate <=> Orthophosphate + D-Fructose 1,6-bisphosphate (R00764, EC 2.7.1.90). Catalysed by ATP-dependent phosphofructokinase / diphosphate-dependent phosphofructokinase: ccrud_06010.
  D-Ribose 5-phosphate <=> 5-Phospho-alpha-D-ribose 1-diphosphate. ATP + D-Ribose 5-phosphate <=> AMP + 5-Phospho-alpha-D-ribose 1-diphosphate (R01049, EC 2.7.6.1). Catalysed by ribose-phosphate pyrophosphokinase: ccrud_04665.
  L-Serine <=> O-Acetyl-L-serine. L-Serine + Acetyl-CoA <=> O-Acetyl-L-serine + CoA (R00586, EC 2.3.1.30). Catalysed by serine O-acetyltransferase: ccrud_11520.
  Hydrogen sulfide + O-Acetyl-L-serine <=> Acetate + L-Cysteine. O-Acetyl-L-serine + Hydrogen sulfide <=> L-Cysteine + Acetate (R00897, EC 2.5.1.47). Catalysed by cysteine synthase: ccrud_11515.
  L-Serine <=> 5,10-Methylenetetrahydromethanopterin. L-Serine + 5,6,7,8-Tetrahydromethanopterin <=> 5,10-Methylenetetrahydromethanopterin + Glycine + H2O (R09099, EC 2.1.2.1). Catalysed by glycine hydroxymethyltransferase: ccrud_04895.
  2-Phospho-D-glycerate <=> 3-Phospho-D-glycerate (R01518, EC 5.4.2.11). Catalysed by 2,3-bisphosphoglycerate-dependent phosphoglycerate mutase: ccrud_02115.
  alpha-D-Glucose 6-phosphate <=> beta-D-Fructose 6-phosphate (R02740, EC 5.3.1.9). Catalysed by glucose-6-phosphate isomerase: ccrud_04200.
  Toluate <=> cis-1,2-Dihydroxy-4-methylcyclohexa-3,5-diene-1-carboxylate. Toluate + Oxygen + NADPH + H+ <=> cis-1,2-Dihydroxy-4-methylcyclohexa-3,5-diene-1-carboxylate + NADP+ (R05291, EC 1.14.12.-). Catalysed by benzoate/toluate 1,2-dioxygenase subunit alpha: ccrud_10700; benzoate/toluate 1,2-dioxygenase subunit beta: ccrud_10705; benzoate/toluate 1,2-dioxygenase reductase component: ccrud_10710.
  cis-1,2-Dihydroxy-4-methylcyclohexa-3,5-diene-1-carboxylate <=> 4-Methylcatechol. cis-1,2-Dihydroxy-4-methylcyclohexa-3,5-diene-1-carboxylate + NADP+ <=> 4-Methylcatechol + CO2 + NADPH + H+ (R05293, EC 1.3.1.67). Catalysed by dihydroxycyclohexadiene carboxylate dehydrogenase: benD.
  Homogentisate <=> 4-Maleylacetoacetate. Homogentisate + Oxygen <=> 4-Maleylacetoacetate (R02519, EC 1.13.11.5). Catalysed by homogentisate 1,2-dioxygenase: ccrud_00470.
  Benzene-1,2,4-triol <=> 2-Maleylacetate. Benzene-1,2,4-triol + Oxygen <=> 2-Maleylacetate (R03891, EC 1.13.11.37). Catalysed by hydroxyquinol 1,2-dioxygenase: ccrud_05575.
  Benzene-1,2,4-triol <=> 3-Hydroxy-cis,cis-muconate. Benzene-1,2,4-triol + Oxygen <=> 3-Hydroxy-cis,cis-muconate (R04061, EC 1.13.11.37). Catalysed by hydroxyquinol 1,2-dioxygenase: ccrud_05575.
  2,5-Dihydroxybenzoate <=> Maleylpyruvate. 2,5-Dihydroxybenzoate + Oxygen <=> Maleylpyruvate (R02656, EC 1.13.11.4). Catalysed by gentisate 1,2-dioxygenase: ccrud_13645.
  Maleylpyruvate <=> 3-Fumarylpyruvate (R03868, EC 5.2.1.4). Catalysed by maleylpyruvate isomerase: ccrud_13635.
  3-Fumarylpyruvate <=> Fumarate + Pyruvate. 3-Fumarylpyruvate + H2O <=> Fumarate + Pyruvate (R01085, EC 3.7.1.5). Catalysed by acylpyruvate hydrolase: ccrud_13640.
  Phenol <=> Catechol. Phenol + Oxygen + NADPH + H+ <=> Catechol + NADP+ + H2O (R00815, EC 1.14.13.7). Catalysed by phenol 2-monooxygenase (NADPH): ccrud_12070.
  3,4-Dihydroxybenzoate <=> 3-Carboxy-cis,cis-muconate. 3,4-Dihydroxybenzoate + Oxygen <=> 3-Carboxy-cis,cis-muconate (R01631, EC 1.13.11.3). Catalysed by protocatechuate 3,4-dioxygenase, alpha subunit: ccrud_10670; protocatechuate 3,4-dioxygenase, beta subunit: ccrud_10675.
  4-Hydroxybenzoate <=> 3,4-Dihydroxybenzoate. 4-Hydroxybenzoate + Oxygen + NADPH + H+ <=> 3,4-Dihydroxybenzoate + NADP+ + H2O (R01298, EC 1.14.13.2). Catalysed by p-hydroxybenzoate 3-monooxygenase: ccrud_05195.
  3-Hydroxybenzoate <=> 2,5-Dihydroxybenzoate. 3-Hydroxybenzoate + Oxygen + NADH + H+ <=> 2,5-Dihydroxybenzoate + NAD+ + H2O (R02589, EC 1.14.13.24). Catalysed by 3-hydroxybenzoate 6-monooxygenase: ccrud_13660.
  Benzoate <=> (1R,6S)-1,6-Dihydroxycyclohexa-2,4-diene-1-carboxylate. Benzoate + NADPH + H+ + Oxygen <=> (1R,6S)-1,6-Dihydroxycyclohexa-2,4-diene-1-carboxylate + NADP+ (R05622, EC 1.14.12.10). Catalysed by benzoate/toluate 1,2-dioxygenase subunit alpha: ccrud_10700; benzoate/toluate 1,2-dioxygenase subunit beta: ccrud_10705; benzoate/toluate 1,2-dioxygenase reductase component: ccrud_10710.
  2,3-Dihydroxytoluene <=> 2-Hydroxy-6-keto-2,4-heptadienoate. 2,3-Dihydroxytoluene + Oxygen <=> 2-Hydroxy-6-keto-2,4-heptadienoate (R04089, EC 1.13.11.2). Catalysed by catechol 2,3-dioxygenase: ccrud_09125.
  3-Cresol <=> 2,3-Dihydroxytoluene. 3-Cresol + Oxygen + NADPH + H+ <=> 2,3-Dihydroxytoluene + NADP+ + H2O (R03566, EC 1.14.13.7). Catalysed by phenol 2-monooxygenase (NADPH): ccrud_12070.
  D-Gluconic acid <=> 6-Phospho-D-gluconate. ATP + D-Gluconic acid <=> ADP + 6-Phospho-D-gluconate (R01737, EC 2.7.1.12). Catalysed by gluconokinase: ccrud_11165; gluconokinase: ccrud_13590.
  L-Aspartate 4-semialdehyde <=> (2S,4S)-4-Hydroxy-2,3,4,5-tetrahydrodipicolinate. L-Aspartate 4-semialdehyde + Pyruvate <=> (2S,4S)-4-Hydroxy-2,3,4,5-tetrahydrodipicolinate + H2O (R10147, EC 4.3.3.7). Catalysed by 4-hydroxy-tetrahydrodipicolinate synthase: ccrud_08550, ccrud_11935.
  Urea <=> HCO3- + Ammonia. Urea + 2 H2O <=> HCO3- + 2 Ammonia (R13420, EC 3.5.1.5). Catalysed by urease subunit alpha: ccrud_00500; urease subunit beta: ccrud_00495; urease subunit gamma: ccrud_00490.
  Ammonia <=> L-Glutamine. ATP + L-Glutamate + Ammonia <=> ADP + Orthophosphate + L-Glutamine (R00253, EC 6.3.1.2). Catalysed by glutamine synthetase: ccrud_09755, ccrud_09810.
  Acrylic acid <=> Acrylamide. Acrylic acid + Ammonia <=> Acrylamide + H2O (R05551, EC 3.5.1.4). Catalysed by amidase: ccrud_06390.
  3'-Phosphoadenylyl sulfate <=> Adenylyl sulfate. 3'-Phosphoadenylyl sulfate + H2O <=> Adenylyl sulfate + Orthophosphate (R00508, EC 3.1.3.7). Catalysed by 3'(2'), 5'-bisphosphate nucleotidase: ccrud_04165; bifunctional oligoribonuclease and PAP phosphatase NrnA: ccrud_08610.
  O-Succinyl-L-homoserine + Hydrogen sulfide <=> L-Homocysteine + Succinate (R01288, EC 2.5.1.48). Catalysed by cystathionine gamma-synthase: ccrud_10955.
  3-Oxoadipate <=> 2-Maleylacetate. 3-Oxoadipate + NAD+ <=> 2-Maleylacetate + NADH + H+ (R02988, EC 1.3.1.32). Catalysed by maleylacetate reductase: ccrud_05570.
  3-Oxoadipate <=> 2-Maleylacetate. 3-Oxoadipate + NADP+ <=> 2-Maleylacetate + NADPH + H+ (R02989, EC 1.3.1.32). Catalysed by maleylacetate reductase: ccrud_05570.
  Thiosulfate <=> Sulfite. Thiosulfate + Cyanide ion <=> Sulfite + Thiocyanate (R01931, EC 2.8.1.1). Catalysed by thiosulfate/3-mercaptopyruvate sulfurtransferase: ccrud_03455, ccrud_06825, ccrud_12515.
  D-Glucose 1-phosphate <=> UDP-glucose. UTP + D-Glucose 1-phosphate <=> Diphosphate + UDP-glucose (R00289, EC 2.7.7.9). Catalysed by UTP--glucose-1-phosphate uridylyltransferase: ccrud_01950, ccrud_04355.
  UDP-glucose <=> UDP-glucuronate. UDP-glucose + H2O + 2 NAD+ <=> UDP-glucuronate + 2 NADH + 2 H+ (R00286, EC 1.1.1.22). Catalysed by UDPglucose 6-dehydrogenase: ccrud_02850, ccrud_12840.
  O-Phospho-L-serine <=> L-Serine. O-Phospho-L-serine + H2O <=> L-Serine + Orthophosphate (R00582, EC 3.1.3.3). Catalysed by phosphoserine phosphatase: ccrud_11330.
  Ethanol <=> Acetaldehyde. Ethanol + NADP+ <=> Acetaldehyde + NADPH + H+ (R00746, EC 1.1.1.2). Catalysed by alcohol dehydrogenase (NADP+): ccrud_01705.
  Ethanol <=> Acetaldehyde. Ethanol + NAD+ <=> Acetaldehyde + NADH + H+ (R00754, EC 1.1.1.1). Catalysed by alcohol dehydrogenase, propanol-preferring: ccrud_12620.
  D-Fructose 1-phosphate <=> Glycerone phosphate. D-Fructose 1-phosphate <=> Glycerone phosphate + D-Glyceraldehyde (R02568, EC 4.1.2.13). Catalysed by fructose-bisphosphate aldolase, class II: ccrud_12490.
  beta-D-Glucose <=> beta-D-Glucose 6-phosphate. ATP + beta-D-Glucose <=> ADP + beta-D-Glucose 6-phosphate (R01600, EC 2.7.1.2). Catalysed by glucokinase: ccrud_09580, ccrud_11940.
  beta-D-Glucose <=> beta-D-Glucose 6-phosphate. Polyphosphate + beta-D-Glucose <=> Polyphosphate + beta-D-Glucose 6-phosphate (R02187, EC 2.7.1.63). Catalysed by polyphosphate glucokinase: ccrud_08225.
  alpha-D-Glucose <=> alpha-D-Glucose 6-phosphate. ATP + alpha-D-Glucose <=> ADP + alpha-D-Glucose 6-phosphate (R01786, EC 2.7.1.2). Catalysed by glucokinase: ccrud_09580, ccrud_11940.
  alpha-D-Glucose <=> alpha-D-Glucose 6-phosphate. Polyphosphate + alpha-D-Glucose <=> Polyphosphate + alpha-D-Glucose 6-phosphate (R02189, EC 2.7.1.63). Catalysed by polyphosphate glucokinase: ccrud_08225.
  D-Glucose 1-phosphate <=> alpha-D-Glucose 6-phosphate (R00959, EC 5.4.2.2). Catalysed by phosphoglucomutase: ccrud_11405.
  myo-Inositol <=> 2,4,6/3,5-Pentahydroxycyclohexanone. myo-Inositol + NAD+ <=> 2,4,6/3,5-Pentahydroxycyclohexanone + NADH + H+ (R01183, EC 1.1.1.18). Catalysed by myo-inositol 2-dehydrogenase / D-chiro-inositol 1-dehydrogenase: ccrud_00855.
  2,4,6/3,5-Pentahydroxycyclohexanone <=> 3D-3,5/4-Trihydroxycyclohexane-1,2-dione. 2,4,6/3,5-Pentahydroxycyclohexanone <=> 3D-3,5/4-Trihydroxycyclohexane-1,2-dione + H2O (R02782, EC 4.2.1.44). Catalysed by inosose dehydratase: ccrud_00850.
  3D-3,5/4-Trihydroxycyclohexane-1,2-dione <=> 5-Deoxy-D-glucuronate. 3D-3,5/4-Trihydroxycyclohexane-1,2-dione + H2O <=> 5-Deoxy-D-glucuronate (R08603, EC 3.7.1.22). Catalysed by 3D-(3,5/4)-trihydroxycyclohexane-1,2-dione acylhydrolase (decyclizing): ccrud_00845.
  5-Deoxy-D-glucuronate <=> 2-Deoxy-5-keto-D-gluconic acid (R08503, EC 5.3.1.30). Catalysed by 5-deoxy-glucuronate isomerase: ccrud_00840.
  2-Deoxy-5-keto-D-gluconic acid <=> 2-Deoxy-5-keto-D-gluconic acid 6-phosphate. 2-Deoxy-5-keto-D-gluconic acid + ATP <=> 2-Deoxy-5-keto-D-gluconic acid 6-phosphate + ADP (R05661, EC 2.7.1.92). Catalysed by 5-dehydro-2-deoxygluconokinase: ccrud_00825.
  Benzoyl phosphate <=> Benzoate. Benzoyl phosphate + H2O <=> Benzoate + Orthophosphate (R01421, EC 3.6.1.7). Catalysed by acylphosphatase: ccrud_09010.
  D-Glucuronate <=> D-Fructuronate (R01482, EC 5.3.1.12). Catalysed by glucuronate isomerase: ccrud_11150.
  L-Homoserine <=> O-Phospho-L-homoserine. ATP + L-Homoserine <=> ADP + O-Phospho-L-homoserine (R01771, EC 2.7.1.39). Catalysed by homoserine kinase: ccrud_05710.
  O-Phospho-L-homoserine <=> L-Threonine. O-Phospho-L-homoserine + H2O <=> L-Threonine + Orthophosphate (R01466, EC 4.2.3.1). Catalysed by threonine synthase: ccrud_09780.
  L-Homoserine <=> L-Aspartate 4-semialdehyde. L-Homoserine + NAD+ <=> L-Aspartate 4-semialdehyde + NADH + H+ (R01773, EC 1.1.1.3). Catalysed by homoserine dehydrogenase: ccrud_05705.
  L-Homoserine <=> L-Aspartate 4-semialdehyde. L-Homoserine + NADP+ <=> L-Aspartate 4-semialdehyde + NADPH + H+ (R01775, EC 1.1.1.3). Catalysed by homoserine dehydrogenase: ccrud_05705.
  L-Homoserine <=> O-Succinyl-L-homoserine. Succinyl-CoA + L-Homoserine <=> CoA + O-Succinyl-L-homoserine (R01777, EC 2.3.1.46). Catalysed by homoserine O-acetyltransferase/O-succinyltransferase: ccrud_03280.
  Androstenedione <=> Androsta-1,4-diene-3,17-dione. Androstenedione + Acceptor <=> Androsta-1,4-diene-3,17-dione + Reduced acceptor (R09884, EC 1.3.99.4). Catalysed by 3-oxosteroid 1-dehydrogenase: ccrud_11775, ccrud_11780.
  (S)-Lactate <=> Pyruvate. (S)-Lactate + NAD+ <=> Pyruvate + NADH + H+ (R00703, EC 1.1.1.27). Catalysed by L-lactate dehydrogenase: ccrud_13265.
  D-Mannonate <=> D-Fructuronate. D-Mannonate + NAD+ <=> D-Fructuronate + NADH + H+ (R02454, EC 1.1.1.57). Catalysed by fructuronate reductase: ccrud_11155.
  N-Succinyl-LL-2,6-diaminoheptanedioate <=> LL-2,6-Diaminoheptanedioate. N-Succinyl-LL-2,6-diaminoheptanedioate + H2O <=> Succinate + LL-2,6-Diaminoheptanedioate (R02734, EC 3.5.1.18). Catalysed by succinyl-diaminopimelate desuccinylase: ccrud_05355.
  LL-2,6-Diaminoheptanedioate <=> meso-2,6-Diaminoheptanedioate (R02735, EC 5.1.1.7). Catalysed by diaminopimelate epimerase: ccrud_08390.
  meso-2,6-Diaminoheptanedioate <=> L-Lysine. meso-2,6-Diaminoheptanedioate <=> L-Lysine + CO2 (R00451, EC 4.1.1.20). Catalysed by diaminopimelate decarboxylase: ccrud_05700, ccrud_09340.
  Vanillate <=> 3,4-Dihydroxybenzoate. Vanillate + Oxygen + NADH + H+ <=> 3,4-Dihydroxybenzoate + NAD+ + H2O + Formaldehyde (R05274, EC 1.14.13.82). Catalysed by vanillate monooxygenase: ccrud_10600; vanillate monooxygenase ferredoxin subunit: ccrud_10605.
  D-Fructose <=> D-Fructose 1-phosphate. Protein N(pi)-phospho-L-histidine + D-Fructose <=> Protein histidine + D-Fructose 1-phosphate (R03232, EC 2.7.1.202). Catalysed by fructose PTS system EIIBC or EIIC component: ccrud_08355.
  2-Carboxy-2,5-dihydro-5-oxofuran-2-acetate <=> 3-Carboxy-cis,cis-muconate (R03307, EC 5.5.1.2). Catalysed by 3-carboxy-cis,cis-muconate cycloisomerase: ccrud_00965, ccrud_08910, ccrud_10665.
  2-Carboxy-2,5-dihydro-5-oxofuran-2-acetate <=> 2-Oxo-2,3-dihydrofuran-5-acetate. 2-Carboxy-2,5-dihydro-5-oxofuran-2-acetate <=> 2-Oxo-2,3-dihydrofuran-5-acetate + CO2 (R03470, EC 4.1.1.44). Catalysed by 4-carboxymuconolactone decarboxylase: ccrud_06365, ccrud_10660.
  D-Allose 6-phosphate <=> D-Allulose 6-phosphate (R09030, EC 5.3.1.6). Catalysed by ribose 5-phosphate isomerase B: ccrud_04435, ccrud_10770.
  2-Chloromaleylacetate <=> 2-Maleylacetate. 2-Chloromaleylacetate + NADH <=> 2-Maleylacetate + NAD+ + Cl- (R05355, EC 1.3.1.32). Catalysed by maleylacetate reductase: ccrud_05570.
  O-Phospho-L-serine <=> 3-Phosphonooxypyruvate. O-Phospho-L-serine + 2-Oxoglutarate <=> 3-Phosphonooxypyruvate + L-Glutamate (R04173, EC 2.6.1.52). Catalysed by phosphoserine aminotransferase: ccrud_04080.
  2,3,4,5-Tetrahydrodipicolinate <=> (2S,4S)-4-Hydroxy-2,3,4,5-tetrahydrodipicolinate. 2,3,4,5-Tetrahydrodipicolinate + NAD+ + H2O <=> (2S,4S)-4-Hydroxy-2,3,4,5-tetrahydrodipicolinate + NADH + H+ (R04198, EC 1.17.1.8). Catalysed by 4-hydroxy-tetrahydrodipicolinate reductase: ccrud_08560.
  2,3,4,5-Tetrahydrodipicolinate <=> (2S,4S)-4-Hydroxy-2,3,4,5-tetrahydrodipicolinate. 2,3,4,5-Tetrahydrodipicolinate + NADP+ + H2O <=> (2S,4S)-4-Hydroxy-2,3,4,5-tetrahydrodipicolinate + NADPH + H+ (R04199, EC 1.17.1.8). Catalysed by 4-hydroxy-tetrahydrodipicolinate reductase: ccrud_08560.
  3-Chloro-cis,cis-muconate <=> Protoanemonin. 3-Chloro-cis,cis-muconate <=> Protoanemonin + Hydrochloric acid + CO2 (R05390, EC 5.5.1.1). Catalysed by muconate cycloisomerase: ccrud_10690.
  2-Bromomaleylacetate <=> 2-Maleylacetate. 2-Bromomaleylacetate + NADH + H+ <=> 2-Maleylacetate + NAD+ + Bromide (R07781, EC 1.3.1.32). Catalysed by maleylacetate reductase: ccrud_05570.
  2,3,4,5-Tetrahydrodipicolinate <=> N-Succinyl-2-L-amino-6-oxoheptanedioate. Succinyl-CoA + 2,3,4,5-Tetrahydrodipicolinate + H2O <=> CoA + N-Succinyl-2-L-amino-6-oxoheptanedioate (R04365, EC 2.3.1.117). Catalysed by 2,3,4,5-tetrahydropyridine-2,6-dicarboxylate N-succinyltransferase: ccrud_05340, ccrud_05350.
  N-Succinyl-LL-2,6-diaminoheptanedioate <=> N-Succinyl-2-L-amino-6-oxoheptanedioate. N-Succinyl-LL-2,6-diaminoheptanedioate + 2-Oxoglutarate <=> N-Succinyl-2-L-amino-6-oxoheptanedioate + L-Glutamate (R04475, EC 2.6.1.17). Catalysed by acetylornithine/N-succinyldiaminopimelate aminotransferase: argD (ccrud_06695); N-succinyldiaminopimelate aminotransferase: ccrud_04010.
  3-Sulfocatechol <=> 2-Hydroxymuconate. 3-Sulfocatechol + Oxygen + H2O <=> 2-Hydroxymuconate + Sulfite (R07795, EC 1.13.11.2). Catalysed by catechol 2,3-dioxygenase: ccrud_09125.
  Chloroacetaldehyde <=> Chloroacetic acid. Chloroacetaldehyde + NAD+ + H2O <=> Chloroacetic acid + NADH + H+ (R05286, EC 1.2.1.3). Catalysed by aldehyde dehydrogenase (NAD+): ccrud_02785, ccrud_11055.
  4-Methylmuconolactone <=> 3-Methyl-cis,cis-hexadienedioate (R05300, EC 5.5.1.1). Catalysed by muconate cycloisomerase: ccrud_10690.
  trans-3-Chloro-2-propene-1-ol <=> trans-3-Chloroallyl aldehyde. trans-3-Chloro-2-propene-1-ol + NAD+ <=> trans-3-Chloroallyl aldehyde + NADH + H+ (R05233, EC 1.1.1.1). Catalysed by alcohol dehydrogenase, propanol-preferring: ccrud_12620.
  trans-3-Chloroallyl aldehyde <=> trans-3-Chloroacrylic acid. trans-3-Chloroallyl aldehyde + H2O <=> trans-3-Chloroacrylic acid + 2 H+ (R05237, EC 1.2.1.3). Catalysed by aldehyde dehydrogenase (NAD+): ccrud_02785, ccrud_11055.
  cis-3-Chloro-2-propene-1-ol <=> cis-3-Chloroallyl aldehyde. cis-3-Chloro-2-propene-1-ol + NAD+ <=> cis-3-Chloroallyl aldehyde + NADH + H+ (R05234, EC 1.1.1.1). Catalysed by alcohol dehydrogenase, propanol-preferring: ccrud_12620.
  cis-3-Chloroallyl aldehyde <=> cis-3-Chloroacrylic acid. cis-3-Chloroallyl aldehyde + H2O <=> cis-3-Chloroacrylic acid + 2 H+ (R05238, EC 1.2.1.3). Catalysed by aldehyde dehydrogenase (NAD+): ccrud_02785, ccrud_11055.
  3-Vinylcatechol <=> 2-Hydroxy-6-oxoocta-2,4,7-trienoate. 3-Vinylcatechol + Oxygen <=> 2-Hydroxy-6-oxoocta-2,4,7-trienoate (R05404, EC 1.13.11.2). Catalysed by catechol 2,3-dioxygenase: ccrud_09125.
  Phenylpropanoate <=> cis-3-(Carboxy-ethyl)-3,5-cyclo-hexadiene-1,2-diol. Phenylpropanoate + Oxygen + NADH + H+ <=> cis-3-(Carboxy-ethyl)-3,5-cyclo-hexadiene-1,2-diol + NAD+ (R06782, EC 1.14.12.19). Catalysed by 3-phenylpropionate/trans-cinnamate dioxygenase ferredoxin reductase component: ccrud_02795, ccrud_12210.
  4-Chlorocatechol <=> 3-Chloro-cis,cis-muconate. 4-Chlorocatechol + Oxygen <=> 3-Chloro-cis,cis-muconate (R04258, EC 1.13.11.1). Catalysed by catechol 1,2-dioxygenase: ccrud_10695.
  4-Chlorocatechol <=> 5-Chloro-2-hydroxymuconic semialdehyde. 4-Chlorocatechol + Oxygen <=> 5-Chloro-2-hydroxymuconic semialdehyde (R05406, EC 1.13.11.2). Catalysed by catechol 2,3-dioxygenase: ccrud_09125.
  Trimethylamine N-oxide <=> Trimethylamine. Trimethylamine + NADPH + H+ + Oxygen <=> Trimethylamine N-oxide + NADP+ + H2O (R05623, EC 1.14.13.148). Catalysed by trimethylamine monooxygenase: ccrud_05510.
  2,5-Dichloro-4-oxohex-2-enedioate <=> 2-Chloro-3-oxoadipate. 2,5-Dichloro-4-oxohex-2-enedioate + 2 NADH + 2 H+ <=> 2-Chloro-3-oxoadipate + Hydrochloric acid + 2 NAD+ (R06848, EC 1.3.1.32). Catalysed by maleylacetate reductase: ccrud_05570.
  1-Hydroxymethylnaphthalene <=> 1-Naphthaldehyde. 1-Hydroxymethylnaphthalene + NAD+ <=> 1-Naphthaldehyde + NADH + H+ (R06917, EC 1.1.1.1). Catalysed by alcohol dehydrogenase, propanol-preferring: ccrud_12620.
  (2-Naphthyl)methanol <=> 2-Naphthaldehyde. (2-Naphthyl)methanol + NAD+ <=> 2-Naphthaldehyde + NADH + H+ (R06927, EC 1.1.1.1). Catalysed by alcohol dehydrogenase, propanol-preferring: ccrud_12620.
  2-Phenylacetamide <=> Phenylacetic acid. 2-Phenylacetamide + H2O <=> Phenylacetic acid + Ammonia (R02540, EC 3.5.1.4). Catalysed by amidase: ccrud_06390.
  Benzamide <=> Benzoate. Benzamide + H2O <=> Benzoate + Ammonia (R05590, EC 3.5.1.4). Catalysed by amidase: ccrud_06390.
  Trinitrotoluene <=> 4-Hydroxylamino-2,6-dinitrotoluene. Trinitrotoluene + 2 NADPH + 2 H+ <=> 4-Hydroxylamino-2,6-dinitrotoluene + 2 NADP+ + H2O (R08014, EC 1.-.-.-). Catalysed by N-ethylmaleimide reductase: ccrud_07025.
  Trinitrotoluene <=> 4-Hydroxylamino-2,6-dinitrotoluene. Trinitrotoluene + 2 NADH + 2 H+ <=> 4-Hydroxylamino-2,6-dinitrotoluene + 2 NAD+ + H2O (R08017, EC 1.-.-.-). Catalysed by N-ethylmaleimide reductase: ccrud_07025.
  Trinitrotoluene <=> 2-Hydroxylamino-4,6-dinitrotoluene. Trinitrotoluene + 2 NADH + 2 H+ <=> 2-Hydroxylamino-4,6-dinitrotoluene + 2 NAD+ + H2O (R08042, EC 1.-.-.-). Catalysed by N-ethylmaleimide reductase: ccrud_07025.
  2-Fluorobenzoate <=> 2-Fluorocyclohexadiene-cis,cis-1,2-diol-1-carboxylate. 2-Fluorobenzoate + NADH + H+ + Oxygen <=> 2-Fluorocyclohexadiene-cis,cis-1,2-diol-1-carboxylate + NAD+ (R08100, EC 1.14.12.10). Catalysed by benzoate/toluate 1,2-dioxygenase subunit alpha: ccrud_10700; benzoate/toluate 1,2-dioxygenase subunit beta: ccrud_10705; benzoate/toluate 1,2-dioxygenase reductase component: ccrud_10710.
  2-Fluorobenzoate <=> 6-Fluorocyclohexadiene-cis,cis-1,2-diol-1-carboxylate. 2-Fluorobenzoate + NADH + H+ + Oxygen <=> 6-Fluorocyclohexadiene-cis,cis-1,2-diol-1-carboxylate + NAD+ (R08101, EC 1.14.12.10). Catalysed by benzoate/toluate 1,2-dioxygenase subunit alpha: ccrud_10700; benzoate/toluate 1,2-dioxygenase subunit beta: ccrud_10705; benzoate/toluate 1,2-dioxygenase reductase component: ccrud_10710.
  3-Fluorocatechol <=> 2-Fluoro-cis,cis-muconate. 3-Fluorocatechol + Oxygen <=> 2-Fluoro-cis,cis-muconate (R08114, EC 1.13.11.1). Catalysed by catechol 1,2-dioxygenase: ccrud_10695.
  4-Fluorocatechol <=> 3-Fluoro-cis,cis-muconate. 4-Fluorocatechol + Oxygen <=> 3-Fluoro-cis,cis-muconate (R08115, EC 1.13.11.1). Catalysed by catechol 1,2-dioxygenase: ccrud_10695.
  3-Fluoro-cis,cis-muconate <=> 4-Fluoromuconolactone (R08116, EC 5.5.1.1). Catalysed by muconate cycloisomerase: ccrud_10690.
  3-Fluorobenzoate <=> 3-Fluorocyclohexadiene-cis,cis-1,2-diol-1-carboxylate. 3-Fluorobenzoate + NADH + Oxygen + H+ <=> 3-Fluorocyclohexadiene-cis,cis-1,2-diol-1-carboxylate + NAD+ (R08108, EC 1.14.12.10). Catalysed by benzoate/toluate 1,2-dioxygenase subunit alpha: ccrud_10700; benzoate/toluate 1,2-dioxygenase subunit beta: ccrud_10705; benzoate/toluate 1,2-dioxygenase reductase component: ccrud_10710.
  3-Fluorocyclohexadiene-cis,cis-1,2-diol-1-carboxylate <=> 3-Fluorocatechol. 3-Fluorocyclohexadiene-cis,cis-1,2-diol-1-carboxylate + NAD+ <=> 3-Fluorocatechol + NADH + CO2 + H+ (R08111, EC 1.3.1.25). Catalysed by dihydroxycyclohexadiene carboxylate dehydrogenase: benD.
  3-Fluorobenzoate <=> 5-Fluorocyclohexadiene-cis,cis-1,2-diol-1-carboxylate. 3-Fluorobenzoate + NADH + H+ + Oxygen <=> 5-Fluorocyclohexadiene-cis,cis-1,2-diol-1-carboxylate + NAD+ (R08109, EC 1.14.12.10). Catalysed by benzoate/toluate 1,2-dioxygenase subunit alpha: ccrud_10700; benzoate/toluate 1,2-dioxygenase subunit beta: ccrud_10705; benzoate/toluate 1,2-dioxygenase reductase component: ccrud_10710.
  5-Fluorocyclohexadiene-cis,cis-1,2-diol-1-carboxylate <=> 4-Fluorocatechol. 5-Fluorocyclohexadiene-cis,cis-1,2-diol-1-carboxylate + NAD+ <=> 4-Fluorocatechol + NADH + CO2 + H+ (R08112, EC 1.3.1.25). Catalysed by dihydroxycyclohexadiene carboxylate dehydrogenase: benD.
  4-Fluorobenzoate <=> 4-Fluorocyclohexadiene-cis,cis-1,2-diol-1-carboxylate. 4-Fluorobenzoate + NADH + H+ + Oxygen <=> 4-Fluorocyclohexadiene-cis,cis-1,2-diol-1-carboxylate + NAD+ (R08110, EC 1.14.12.10). Catalysed by benzoate/toluate 1,2-dioxygenase subunit alpha: ccrud_10700; benzoate/toluate 1,2-dioxygenase subunit beta: ccrud_10705; benzoate/toluate 1,2-dioxygenase reductase component: ccrud_10710.
  4-Fluorocyclohexadiene-cis,cis-1,2-diol-1-carboxylate <=> 4-Fluorocatechol. 4-Fluorocyclohexadiene-cis,cis-1,2-diol-1-carboxylate + NAD+ <=> 4-Fluorocatechol + NADH + CO2 + H+ (R08113, EC 1.3.1.25). Catalysed by dihydroxycyclohexadiene carboxylate dehydrogenase: benD.
  Tetrachlorocatechol <=> Tetrachloro-cis,cis-muconate. Tetrachlorocatechol + Oxygen <=> Tetrachloro-cis,cis-muconate (R09134, EC 1.13.11.1). Catalysed by catechol 1,2-dioxygenase: ccrud_10695.
  2,3,5-Trichloromaleylacetate <=> 2,4-Dichloro-3-oxoadipate. 2,3,5-Trichloromaleylacetate + 2 NADH + 2 H+ <=> 2,4-Dichloro-3-oxoadipate + 2 NAD+ + Hydrochloric acid (R09137, EC 1.3.1.32). Catalysed by maleylacetate reductase: ccrud_05570.
  2,3,5-Trichloromaleylacetate <=> 2,4-Dichloro-3-oxoadipate. 2,3,5-Trichloromaleylacetate + 2 NADPH + 2 H+ <=> 2,4-Dichloro-3-oxoadipate + 2 NADP+ + Hydrochloric acid (R09138, EC 1.3.1.32). Catalysed by maleylacetate reductase: ccrud_05570.
  2-Chloro-5-methylmaleylacetate <=> 5-Methylmaleylacetate. 2-Chloro-5-methylmaleylacetate + NADH + H+ <=> 5-Methylmaleylacetate + NAD+ + Hydrochloric acid (R09223, EC 1.3.1.32). Catalysed by maleylacetate reductase: ccrud_05570.
  5-Methylmaleylacetate <=> 2-Methyl-3-oxoadipate. 5-Methylmaleylacetate + NADH + H+ <=> 2-Methyl-3-oxoadipate + NAD+ (R09224, EC 1.3.1.32). Catalysed by maleylacetate reductase: ccrud_05570.
  1D-chiro-Inositol <=> 1-Keto-D-chiro-inositol. 1D-chiro-Inositol + NAD+ <=> 1-Keto-D-chiro-inositol + NADH + H+ (R09951, EC 1.1.1.369). Catalysed by myo-inositol 2-dehydrogenase / D-chiro-inositol 1-dehydrogenase: ccrud_00855.
  Methanesulfonic acid <=> Sulfite. Methanesulfonic acid + Reduced FMN + Oxygen <=> FMN + Sulfite + H2O + Formaldehyde (R10206, EC 1.14.14.34, 1.14.14.5). Catalysed by FMN reductase: ccrud_07955.
  4-Oxocyclohexanecarboxylate <=> 4-Oxocyclohex-2-ene-1-carboxylate. 4-Oxocyclohexanecarboxylate + Oxygen <=> 4-Oxocyclohex-2-ene-1-carboxylate + Hydrogen peroxide (R13285, EC 1.17.3.5). Catalysed by 4-oxocyclohexanecarboxylate 2-dehydrogenase: ccrud_00210.
  4-Oxocyclohex-2-ene-1-carboxylate <=> 4-Oxocyclohex-2,5-dienecarboxylate (R13325). Catalysed by 4-oxocyclohex-2-ene-1-carboxylate desaturase: ccrud_00195.

Other genes on the map:
  ccrud_02800: ferredoxin [K04755]
  ccrud_00215: trans-4-hydroxycyclohexanecarboxylate dehydrogenase [K27673; EC 1.1.1.226]

Modules complete in this genome:
  Pentose phosphate pathway (Pentose phosphate cycle) (M00004)
  Pentose phosphate pathway, oxidative phase, glucose-6P => ribulose-5P (M00006)
  Pentose phosphate pathway, non-oxidative phase, fructose-6P => ribose-5P (M00007)
  Benzoate degradation, benzoate => catechol / methylbenzoate => methylcatechol (M00551)
  Catechol ortho-cleavage, catechol => 3-oxoadipate (M00568)
  Phosphate acetyltransferase-acetate kinase pathway, acetyl-CoA => acetate (M00579)
  CAM (Crassulacean acid metabolism), dark (M00168)
  Methylcitrate cycle (M00982)
